Pathway: Nicotinate and nicotinamide metabolism - Bacillus sp. BH072
KEGG pathway bacb00760
Organism: Bacillus sp. BH072 (Prokaryotes > Bacteria > Bacilli > Bacillus)
The steps and any description are KEGG's general ones. This genome's genes are matched to them by orthology.
Class: Metabolism > Metabolism of cofactors and vitamins

## NAD biosynthesis, aspartate => quinolinate => NAD (module M00115, complete in this genome)
1. L-Aspartate => Iminoaspartate. L-Aspartate + Oxygen <=> Iminoaspartate + Hydrogen peroxide (R00481, EC 1.4.3.16). Catalysed by L-aspartate oxidase: OY17_15740.
2. Iminoaspartate => Quinolinate. Quinolinate + 2 H2O + Orthophosphate <=> Iminoaspartate + Glycerone phosphate (R04292, EC 2.5.1.72). Catalysed by quinolinate synthase: OY17_15730.
3. Quinolinate => Nicotinate D-ribonucleotide. Nicotinate D-ribonucleotide + Diphosphate + CO2 <=> Quinolinate + 5-Phospho-alpha-D-ribose 1-diphosphate (R03348, EC 2.4.2.19). Catalysed by nicotinate-nucleotide pyrophosphorylase (carboxylating): OY17_15735.
4. Nicotinate D-ribonucleotide <=> Deamino-NAD+. ATP + Nicotinate D-ribonucleotide <=> Diphosphate + Deamino-NAD+ (R03005, EC 2.7.7.18). Catalysed by nicotinate-nucleotide adenylyltransferase: OY17_15230.
5. Deamino-NAD+ => NAD+. ATP + Deamino-NAD+ + Ammonia <=> AMP + Diphosphate + NAD+ (R00189, EC 6.3.1.5). Catalysed by NAD+ synthase: OY17_04345.

## Further reactions
* Succinate semialdehyde => Succinate. Succinate semialdehyde + NAD+ + H2O <=> Succinate + NADH + H+ (R00713, EC 1.2.1.16). Catalysed by succinate-semialdehyde dehydrogenase / glutarate-semialdehyde dehydrogenase: gabD (OY17_04730).
* Succinate semialdehyde => Succinate. Succinate semialdehyde + NADP+ + H2O <=> Succinate + NADPH + H+ (R00714, EC 1.2.1.16, 1.2.1.79). Catalysed by succinate-semialdehyde dehydrogenase / glutarate-semialdehyde dehydrogenase: gabD.
* Nicotinate D-ribonucleotide <=> Nicotinate. Nicotinate D-ribonucleotide + Diphosphate + ADP + Orthophosphate <=> Nicotinate + 5-Phospho-alpha-D-ribose 1-diphosphate + ATP + H2O + H+ (R01724, EC 6.3.4.21). Catalysed by nicotinate phosphoribosyltransferase: OY17_17735.
* Nicotinate D-ribonucleotide => Nicotinate D-ribonucleoside. Nicotinate D-ribonucleotide + H2O <=> Nicotinate D-ribonucleoside + Orthophosphate (R03346, EC 3.1.3.5). Catalysed by 5'-nucleotidase: OY17_07405; 2',3'-cyclic-nucleotide 2'-phosphodiesterase / 3'-nucleotidase / 5'-nucleotidase: cpdB (OY17_06645).
* Nicotinate D-ribonucleoside <=> Nicotinate. Nicotinate D-ribonucleoside + Orthophosphate <=> Nicotinate + alpha-D-Ribose 1-phosphate + H+ (R02295, EC 2.4.2.1). Catalysed by purine-nucleoside phosphorylase: OY17_14070; purine-nucleoside phosphorylase: OY17_12845.
* Nicotinamide D-ribonucleotide <=> NAD+. ATP + Nicotinamide D-ribonucleotide <=> Diphosphate + NAD+ (R00137, EC 2.7.7.18). Catalysed by nicotinate-nucleotide adenylyltransferase: OY17_15230.
* NAD+ => NADP+. ATP + NAD+ <=> ADP + NADP+ (R00104, EC 2.7.1.23). Catalysed by NAD+ kinase: ppnK (OY17_08510), ppnK (OY17_16555).
* NAD+ => Nicotinamide. NAD+ + Histone N6-acetyl-L-lysine + H2O <=> Nicotinamide + Histone-L-lysine + O-Acetyl-ADP-ribose + H+ (R10633, EC 2.3.1.286). Catalysed by NAD-dependent protein deacetylase/lipoamidase: OY17_07615.
* NAD+ => Nicotinamide. NAD+ + Protein N6-acetyl-L-lysine + H2O <=> Nicotinamide + Protein lysine + O-Acetyl-ADP-ribose + H+ (R10634, EC 2.3.1.286). Catalysed by NAD-dependent protein deacetylase/lipoamidase: OY17_07615.
* Nicotinamide D-ribonucleotide => Nicotinamide-beta-riboside. Nicotinamide D-ribonucleotide + H2O <=> Nicotinamide-beta-riboside + Orthophosphate (R02323, EC 3.1.3.5). Catalysed by 5'-nucleotidase: OY17_07405; 2',3'-cyclic-nucleotide 2'-phosphodiesterase / 3'-nucleotidase / 5'-nucleotidase: cpdB.
* Nicotinamide-beta-riboside <=> Nicotinamide. Nicotinamide-beta-riboside + Orthophosphate <=> Nicotinamide + alpha-D-Ribose 1-phosphate (R02294, EC 2.4.2.1). Catalysed by purine-nucleoside phosphorylase: OY17_14070; purine-nucleoside phosphorylase: OY17_12845.

## Modules complete in this genome
* NAD biosynthesis, aspartate => quinolinate => NAD (M00115)
